Pathway: Valine, leucine and isoleucine degradation - Streptococcus pneumoniae CGSP14 (serotype 14)
KEGG pathway spw00280
Organism: Streptococcus pneumoniae CGSP14 (serotype 14) (Prokaryotes > Bacteria > Bacilli > Streptococcus)
Genes are placed on KEGG's reference pathway by orthology. The organism may not use every step.
Class: Metabolism > Amino acid metabolism

Reactions
  L-Leucine <=> 4-Methyl-2-oxopentanoate. L-Leucine + 2-Oxoglutarate <=> 4-Methyl-2-oxopentanoate + L-Glutamate (R01090, EC 2.6.1.42). Catalysed by branched-chain amino acid aminotransferase: ilvE (SPCG_0800).
  Enzyme N6-(dihydrolipoyl)lysine => Enzyme N6-(lipoyl)lysine. Enzyme N6-(dihydrolipoyl)lysine + NAD+ <=> Enzyme N6-(lipoyl)lysine + NADH + H+ (R07618, EC 1.8.1.4). Catalysed by dihydrolipoyl dehydrogenase: acoL (SPCG_1136).
  Acetyl-CoA + Acetoacetyl-CoA => (S)-3-Hydroxy-3-methylglutaryl-CoA. (S)-3-Hydroxy-3-methylglutaryl-CoA + CoA <=> Acetyl-CoA + H2O + Acetoacetyl-CoA (R01978, EC 2.3.3.10). Catalysed by hydroxymethylglutaryl-CoA synthase: mvaS (SPCG_1699).
  L-Valine <=> 3-Methyl-2-oxobutanoic acid. L-Valine + 2-Oxoglutarate <=> 3-Methyl-2-oxobutanoic acid + L-Glutamate (R01214, EC 2.6.1.42). Catalysed by branched-chain amino acid aminotransferase: ilvE.
  L-Isoleucine <=> (S)-3-Methyl-2-oxopentanoic acid. L-Isoleucine + 2-Oxoglutarate <=> (S)-3-Methyl-2-oxopentanoic acid + L-Glutamate (R02199, EC 2.6.1.42). Catalysed by branched-chain amino acid aminotransferase: ilvE.
